Methanosaeta_concilii_constrained_20150305.1_ADP_reaction_Biomass_ATP_ECHH_removed (SystemsBioinformatics/pub-data): Nucleotide Metabolism
Organism: Methanothrix soehngenii
7 reactions and 4 genes.
The model file names no subsystems; reactions are grouped by the subsystem or pathway that their identifiers have in BiGG, VMH, KEGG or MetaCyc, so a group may be only a fragment of its pathway.

reaction | equation | compartment | EC | gene rule | PMID
CTPS1: CTP synthase (NH3) | UTP + ATP + Ammonium → Phosphate + CTP + 2 H+ + ADP | cytosol | 6.3.4.2 | SA1929 | -
NTP2: nucleoside-triphosphatase (dATP) | H2O + dATP → Phosphate + H+ + dADP | cytosol | 3.6.1.15 | Mbar_A0278 | -
NTP9: nucleoside-triphosphatase (dTTP) | H2O + dTTP → Phosphate + dTDP + H+ | cytosol | 3.6.1.15 | Mbar_A0278 | -
NTP8: nucleoside-triphosphatase (dUTP) | H2O + dUTP → H+ + dUDP + Phosphate | cytosol | 3.6.1.15 | Mbar_A0278 | -
NTP6: nucleoside-triphosphatase (dCTP) | H2O + dCTP → dCDP + H+ + Phosphate | cytosol | 3.6.1.15 | Mbar_A0278 | -
DHORD7: dihydroorotic acid dehydrogenase (f420) | (S)-Dihydroorotate + coenzyme ferredoxin 420-2 (oxidized) ⇌ Orotate + coenzyme ferredoxin 420-2 (reduced) | cytosol | 1.3.3.1 | Mbar_A1466 | -
ADK2: adenylate kinase (Inorganic triphosphate) | Inorganic triphosphate + AMP ⇌ Diphosphate + ADP | cytosol | 2.7.4.3 | Rv0733 | -

Genes: SA1929, Mbar_A0278, Mbar_A1466, Rv0733